RBC3P_expanded_PC (akey7/RBC-GEM-akey7): Reactions with no subsystem (part 3 of 4)
Organism: an organism or community that the file does not name
767 reactions and 107 genes.

373. cplx_MONOMER_HBM_pc concentration (CPLXFM_cplx_MONOMER_HBM_pc)
   protein_HBM -> cplx_MONOMER_HBM  (protein compartment)
   Genes: HBM

374. cplx_MONOMER_HBM_pc concentration (CPLXDL_cplx_MONOMER_HBM_pc)
   cplx_MONOMER_HBM ->  (protein compartment)
   Genes: HBM

375. enzyme_HB23DPGB_fwd_pc concentration (ENZFM_enzyme_HB23DPGB_fwd_cplx_MONOMER_HBM_pc)
   0.215381 cplx_MONOMER_HBM -> enzyme_HB23DPGB_fwd  (protein compartment)
   Genes: HBM

376. enzyme_HB23DPGB_rev_pc concentration (ENZFM_enzyme_HB23DPGB_rev_cplx_MONOMER_HBM_pc)
   0.215381 cplx_MONOMER_HBM -> enzyme_HB23DPGB_rev  (protein compartment)
   Genes: HBM

377. enzyme_HBO2B1_fwd_pc concentration (ENZFM_enzyme_HBO2B1_fwd_cplx_MONOMER_HBM_pc)
   0.215381 cplx_MONOMER_HBM -> enzyme_HBO2B1_fwd  (protein compartment)
   Genes: HBM

378. enzyme_HBO2B1_rev_pc concentration (ENZFM_enzyme_HBO2B1_rev_cplx_MONOMER_HBM_pc)
   0.215381 cplx_MONOMER_HBM -> enzyme_HBO2B1_rev  (protein compartment)
   Genes: HBM

379. enzyme_HBO2B2_fwd_pc concentration (ENZFM_enzyme_HBO2B2_fwd_cplx_MONOMER_HBM_pc)
   0.215381 cplx_MONOMER_HBM -> enzyme_HBO2B2_fwd  (protein compartment)
   Genes: HBM

380. enzyme_HBO2B2_rev_pc concentration (ENZFM_enzyme_HBO2B2_rev_cplx_MONOMER_HBM_pc)
   0.215381 cplx_MONOMER_HBM -> enzyme_HBO2B2_rev  (protein compartment)
   Genes: HBM

381. enzyme_OXYHBAOX_fwd_pc concentration (ENZFM_enzyme_OXYHBAOX_fwd_cplx_MONOMER_HBM_pc)
   0.215381 cplx_MONOMER_HBM -> enzyme_OXYHBAOX_fwd  (protein compartment)
   Genes: HBM

382. cplx_MONOMER_HBQ1_pc concentration (CPLXFM_cplx_MONOMER_HBQ1_pc)
   protein_HBQ1 -> cplx_MONOMER_HBQ1  (protein compartment)
   Genes: HBQ1

383. cplx_MONOMER_HBQ1_pc concentration (CPLXDL_cplx_MONOMER_HBQ1_pc)
   cplx_MONOMER_HBQ1 ->  (protein compartment)
   Genes: HBQ1

384. enzyme_HB23DPGB_fwd_pc concentration (ENZFM_enzyme_HB23DPGB_fwd_cplx_MONOMER_HBQ1_pc)
   0.21427 cplx_MONOMER_HBQ1 -> enzyme_HB23DPGB_fwd  (protein compartment)
   Genes: HBQ1

385. enzyme_HB23DPGB_rev_pc concentration (ENZFM_enzyme_HB23DPGB_rev_cplx_MONOMER_HBQ1_pc)
   0.21427 cplx_MONOMER_HBQ1 -> enzyme_HB23DPGB_rev  (protein compartment)
   Genes: HBQ1

386. enzyme_HBO2B1_fwd_pc concentration (ENZFM_enzyme_HBO2B1_fwd_cplx_MONOMER_HBQ1_pc)
   0.21427 cplx_MONOMER_HBQ1 -> enzyme_HBO2B1_fwd  (protein compartment)
   Genes: HBQ1

387. enzyme_HBO2B1_rev_pc concentration (ENZFM_enzyme_HBO2B1_rev_cplx_MONOMER_HBQ1_pc)
   0.21427 cplx_MONOMER_HBQ1 -> enzyme_HBO2B1_rev  (protein compartment)
   Genes: HBQ1

388. enzyme_HBO2B2_fwd_pc concentration (ENZFM_enzyme_HBO2B2_fwd_cplx_MONOMER_HBQ1_pc)
   0.21427 cplx_MONOMER_HBQ1 -> enzyme_HBO2B2_fwd  (protein compartment)
   Genes: HBQ1

389. enzyme_HBO2B2_rev_pc concentration (ENZFM_enzyme_HBO2B2_rev_cplx_MONOMER_HBQ1_pc)
   0.21427 cplx_MONOMER_HBQ1 -> enzyme_HBO2B2_rev  (protein compartment)
   Genes: HBQ1

390. enzyme_OXYHBAOX_fwd_pc concentration (ENZFM_enzyme_OXYHBAOX_fwd_cplx_MONOMER_HBQ1_pc)
   0.21427 cplx_MONOMER_HBQ1 -> enzyme_OXYHBAOX_fwd  (protein compartment)
   Genes: HBQ1

391. cplx_MONOMER_HBZ_pc concentration (CPLXFM_cplx_MONOMER_HBZ_pc)
   protein_HBZ -> cplx_MONOMER_HBZ  (protein compartment)
   Genes: HBZ

392. cplx_MONOMER_HBZ_pc concentration (CPLXDL_cplx_MONOMER_HBZ_pc)
   cplx_MONOMER_HBZ ->  (protein compartment)
   Genes: HBZ

393. enzyme_HB23DPGB_fwd_pc concentration (ENZFM_enzyme_HB23DPGB_fwd_cplx_MONOMER_HBZ_pc)
   0.215618 cplx_MONOMER_HBZ -> enzyme_HB23DPGB_fwd  (protein compartment)
   Genes: HBZ

394. enzyme_HB23DPGB_rev_pc concentration (ENZFM_enzyme_HB23DPGB_rev_cplx_MONOMER_HBZ_pc)
   0.215618 cplx_MONOMER_HBZ -> enzyme_HB23DPGB_rev  (protein compartment)
   Genes: HBZ

395. enzyme_HBO2B1_fwd_pc concentration (ENZFM_enzyme_HBO2B1_fwd_cplx_MONOMER_HBZ_pc)
   0.215618 cplx_MONOMER_HBZ -> enzyme_HBO2B1_fwd  (protein compartment)
   Genes: HBZ

396. enzyme_HBO2B1_rev_pc concentration (ENZFM_enzyme_HBO2B1_rev_cplx_MONOMER_HBZ_pc)
   0.215618 cplx_MONOMER_HBZ -> enzyme_HBO2B1_rev  (protein compartment)
   Genes: HBZ

397. enzyme_HBO2B2_fwd_pc concentration (ENZFM_enzyme_HBO2B2_fwd_cplx_MONOMER_HBZ_pc)
   0.215618 cplx_MONOMER_HBZ -> enzyme_HBO2B2_fwd  (protein compartment)
   Genes: HBZ

398. enzyme_HBO2B2_rev_pc concentration (ENZFM_enzyme_HBO2B2_rev_cplx_MONOMER_HBZ_pc)
   0.215618 cplx_MONOMER_HBZ -> enzyme_HBO2B2_rev  (protein compartment)
   Genes: HBZ

399. enzyme_OXYHBAOX_fwd_pc concentration (ENZFM_enzyme_OXYHBAOX_fwd_cplx_MONOMER_HBZ_pc)
   0.215618 cplx_MONOMER_HBZ -> enzyme_OXYHBAOX_fwd  (protein compartment)
   Genes: HBZ

400. cplx_MONOMER_HK1_pc concentration (CPLXFM_cplx_MONOMER_HK1_pc)
   protein_HK1 -> cplx_MONOMER_HK1  (protein compartment)
   Genes: HK1

401. cplx_MONOMER_HK1_pc concentration (CPLXDL_cplx_MONOMER_HK1_pc)
   cplx_MONOMER_HK1 ->  (protein compartment)
   Genes: HK1

402. enzyme_HEX1_fwd_pc concentration (ENZFM_enzyme_HEX1_fwd_cplx_MONOMER_HK1_pc)
   0.881272 cplx_MONOMER_HK1 -> enzyme_HEX1_fwd  (protein compartment)
   Genes: HK1

403. enzyme_HEX1_fwd_pc concentration (ENZDL_enzyme_HEX1_fwd_pc)
   enzyme_HEX1_fwd -> enzyme_HEX1_total  (protein compartment)
   Genes: HK3 or HK1

404. enzyme_HEX1_total_pc concentration (ENZDL_enzyme_HEX1_total_pc)
   enzyme_HEX1_total ->  (protein compartment)
   Genes: HK3 or HK1

405. cplx_MONOMER_HK3_pc concentration (CPLXFM_cplx_MONOMER_HK3_pc)
   protein_HK3 -> cplx_MONOMER_HK3  (protein compartment)
   Genes: HK3

406. cplx_MONOMER_HK3_pc concentration (CPLXDL_cplx_MONOMER_HK3_pc)
   cplx_MONOMER_HK3 ->  (protein compartment)
   Genes: HK3

407. enzyme_HEX1_fwd_pc concentration (ENZFM_enzyme_HEX1_fwd_cplx_MONOMER_HK3_pc)
   0.860536 cplx_MONOMER_HK3 -> enzyme_HEX1_fwd  (protein compartment)
   Genes: HK3

408. cplx_HOMOTETRAMER_HPRT1_pc concentration (CPLXFM_cplx_HOMOTETRAMER_HPRT1_pc)
   4 protein_HPRT1 -> cplx_HOMOTETRAMER_HPRT1  (protein compartment)
   Genes: HPRT1

409. cplx_HOMOTETRAMER_HPRT1_pc concentration (CPLXDL_cplx_HOMOTETRAMER_HPRT1_pc)
   cplx_HOMOTETRAMER_HPRT1 ->  (protein compartment)
   Genes: HPRT1

410. enzyme_HXPRT_fwd_pc concentration (ENZFM_enzyme_HXPRT_fwd_cplx_HOMOTETRAMER_HPRT1_pc)
   0.856043 cplx_HOMOTETRAMER_HPRT1 -> enzyme_HXPRT_fwd  (protein compartment)
   Genes: HPRT1

411. enzyme_HXPRT_fwd_pc concentration (ENZDL_enzyme_HXPRT_fwd_pc)
   enzyme_HXPRT_fwd -> enzyme_HXPRT_total  (protein compartment)
   Genes: HPRT1

412. enzyme_HXPRT_total_pc concentration (ENZDL_enzyme_HXPRT_total_pc)
   enzyme_HXPRT_total ->  (protein compartment)
   Genes: HPRT1

413. cplx_HOMOTETRAMER_KCNAB2_pc concentration (CPLXFM_cplx_HOMOTETRAMER_KCNAB2_pc)
   4 protein_KCNAB2 -> cplx_HOMOTETRAMER_KCNAB2  (protein compartment)
   Genes: KCNAB2

414. cplx_HOMOTETRAMER_KCNAB2_pc concentration (CPLXDL_cplx_HOMOTETRAMER_KCNAB2_pc)
   cplx_HOMOTETRAMER_KCNAB2 ->  (protein compartment)
   Genes: KCNAB2

415. enzyme_Kt1_fwd_pc concentration (ENZFM_enzyme_Kt1_fwd_cplx_HOMOTETRAMER_KCNAB2_pc)
   1.25675 cplx_HOMOTETRAMER_KCNAB2 -> enzyme_Kt1_fwd  (protein compartment)
   Genes: KCNAB2

416. cplx_HOMODIMER_KCNK5_pc concentration (CPLXFM_cplx_HOMODIMER_KCNK5_pc)
   2 protein_KCNK5 -> cplx_HOMODIMER_KCNK5  (protein compartment)
   Genes: KCNK5

417. cplx_HOMODIMER_KCNK5_pc concentration (CPLXDL_cplx_HOMODIMER_KCNK5_pc)
   cplx_HOMODIMER_KCNK5 ->  (protein compartment)
   Genes: KCNK5

418. enzyme_Kt1_fwd_pc concentration (ENZFM_enzyme_Kt1_fwd_cplx_HOMODIMER_KCNK5_pc)
   0.932919 cplx_HOMODIMER_KCNK5 -> enzyme_Kt1_fwd  (protein compartment)
   Genes: KCNK5

419. cplx_HOMOTETRAMER_KCNN4_pc concentration (CPLXFM_cplx_HOMOTETRAMER_KCNN4_pc)
   4 protein_KCNN4 -> cplx_HOMOTETRAMER_KCNN4  (protein compartment)
   Genes: KCNN4

420. cplx_HOMOTETRAMER_KCNN4_pc concentration (CPLXDL_cplx_HOMOTETRAMER_KCNN4_pc)
   cplx_HOMOTETRAMER_KCNN4 ->  (protein compartment)
   Genes: KCNN4

421. enzyme_Kt1_fwd_pc concentration (ENZFM_enzyme_Kt1_fwd_cplx_HOMOTETRAMER_KCNN4_pc)
   1.40798 cplx_HOMOTETRAMER_KCNN4 -> enzyme_Kt1_fwd  (protein compartment)
   Genes: KCNN4

422. cplx_HOMOTETRAMER_LDHA_pc concentration (CPLXFM_cplx_HOMOTETRAMER_LDHA_pc)
   4 protein_LDHA -> cplx_HOMOTETRAMER_LDHA  (protein compartment)
   Genes: LDHA

423. cplx_HOMOTETRAMER_LDHA_pc concentration (CPLXDL_cplx_HOMOTETRAMER_LDHA_pc)
   cplx_HOMOTETRAMER_LDHA ->  (protein compartment)
   Genes: LDHA

424. enzyme_LDH_L_fwd_pc concentration (ENZFM_enzyme_LDH_L_fwd_cplx_HOMOTETRAMER_LDHA_pc)
   1.15617 cplx_HOMOTETRAMER_LDHA -> enzyme_LDH_L_fwd  (protein compartment)
   Genes: LDHA

425. enzyme_LDH_L_fwd_pc concentration (ENZDL_enzyme_LDH_L_fwd_pc)
   enzyme_LDH_L_fwd -> enzyme_LDH_L_total  (protein compartment)
   Genes: LDHB or (LDHA and LDHB) or LDHA

426. enzyme_LDH_L_total_pc concentration (ENZDL_enzyme_LDH_L_total_pc)
   enzyme_LDH_L_total ->  (protein compartment)
   Genes: LDHB or (LDHA and LDHB) or LDHA

427. enzyme_LDH_L_rev_pc concentration (ENZFM_enzyme_LDH_L_rev_cplx_HOMOTETRAMER_LDHA_pc)
   1.15617 cplx_HOMOTETRAMER_LDHA -> enzyme_LDH_L_rev  (protein compartment)
   Genes: LDHA

428. enzyme_LDH_L_rev_pc concentration (ENZDL_enzyme_LDH_L_rev_pc)
   enzyme_LDH_L_rev -> enzyme_LDH_L_total  (protein compartment)
   Genes: LDHB or (LDHA and LDHB) or LDHA

429. cplx_HETEROTETRAMER_LDHA_LDHB_A1B3_pc concentration (CPLXFM_cplx_HETEROTETRAMER_LDHA_LDHB_A1B3_pc)
   protein_LDHA + 3 protein_LDHB -> cplx_HETEROTETRAMER_LDHA_LDHB_A1B3  (protein compartment)
   Genes: LDHA and LDHB

430. cplx_HETEROTETRAMER_LDHA_LDHB_A1B3_pc concentration (CPLXDL_cplx_HETEROTETRAMER_LDHA_LDHB_A1B3_pc)
   cplx_HETEROTETRAMER_LDHA_LDHB_A1B3 ->  (protein compartment)
   Genes: LDHA and LDHB

431. enzyme_LDH_L_fwd_pc concentration (ENZFM_enzyme_LDH_L_fwd_cplx_HETEROTETRAMER_LDHA_LDHB_A1B3_pc)
   1.15511 cplx_HETEROTETRAMER_LDHA_LDHB_A1B3 -> enzyme_LDH_L_fwd  (protein compartment)
   Genes: LDHA and LDHB

432. enzyme_LDH_L_rev_pc concentration (ENZFM_enzyme_LDH_L_rev_cplx_HETEROTETRAMER_LDHA_LDHB_A1B3_pc)
   1.15511 cplx_HETEROTETRAMER_LDHA_LDHB_A1B3 -> enzyme_LDH_L_rev  (protein compartment)
   Genes: LDHA and LDHB

433. cplx_HETEROTETRAMER_LDHA_LDHB_A2B2_pc concentration (CPLXFM_cplx_HETEROTETRAMER_LDHA_LDHB_A2B2_pc)
   2 protein_LDHA + 2 protein_LDHB -> cplx_HETEROTETRAMER_LDHA_LDHB_A2B2  (protein compartment)
   Genes: LDHA and LDHB

434. cplx_HETEROTETRAMER_LDHA_LDHB_A2B2_pc concentration (CPLXDL_cplx_HETEROTETRAMER_LDHA_LDHB_A2B2_pc)
   cplx_HETEROTETRAMER_LDHA_LDHB_A2B2 ->  (protein compartment)
   Genes: LDHA and LDHB

435. enzyme_LDH_L_fwd_pc concentration (ENZFM_enzyme_LDH_L_fwd_cplx_HETEROTETRAMER_LDHA_LDHB_A2B2_pc)
   1.15546 cplx_HETEROTETRAMER_LDHA_LDHB_A2B2 -> enzyme_LDH_L_fwd  (protein compartment)
   Genes: LDHA and LDHB

436. enzyme_LDH_L_rev_pc concentration (ENZFM_enzyme_LDH_L_rev_cplx_HETEROTETRAMER_LDHA_LDHB_A2B2_pc)
   1.15546 cplx_HETEROTETRAMER_LDHA_LDHB_A2B2 -> enzyme_LDH_L_rev  (protein compartment)
   Genes: LDHA and LDHB

437. cplx_HETEROTETRAMER_LDHA_LDHB_A3B1_pc concentration (CPLXFM_cplx_HETEROTETRAMER_LDHA_LDHB_A3B1_pc)
   3 protein_LDHA + protein_LDHB -> cplx_HETEROTETRAMER_LDHA_LDHB_A3B1  (protein compartment)
   Genes: LDHA and LDHB

438. cplx_HETEROTETRAMER_LDHA_LDHB_A3B1_pc concentration (CPLXDL_cplx_HETEROTETRAMER_LDHA_LDHB_A3B1_pc)
   cplx_HETEROTETRAMER_LDHA_LDHB_A3B1 ->  (protein compartment)
   Genes: LDHA and LDHB

439. enzyme_LDH_L_fwd_pc concentration (ENZFM_enzyme_LDH_L_fwd_cplx_HETEROTETRAMER_LDHA_LDHB_A3B1_pc)
   1.15582 cplx_HETEROTETRAMER_LDHA_LDHB_A3B1 -> enzyme_LDH_L_fwd  (protein compartment)
   Genes: LDHA and LDHB

440. enzyme_LDH_L_rev_pc concentration (ENZFM_enzyme_LDH_L_rev_cplx_HETEROTETRAMER_LDHA_LDHB_A3B1_pc)
   1.15582 cplx_HETEROTETRAMER_LDHA_LDHB_A3B1 -> enzyme_LDH_L_rev  (protein compartment)
   Genes: LDHA and LDHB

441. cplx_HOMOTETRAMER_LDHB_pc concentration (CPLXFM_cplx_HOMOTETRAMER_LDHB_pc)
   4 protein_LDHB -> cplx_HOMOTETRAMER_LDHB  (protein compartment)
   Genes: LDHB

442. cplx_HOMOTETRAMER_LDHB_pc concentration (CPLXDL_cplx_HOMOTETRAMER_LDHB_pc)
   cplx_HOMOTETRAMER_LDHB ->  (protein compartment)
   Genes: LDHB

443. enzyme_LDH_L_fwd_pc concentration (ENZFM_enzyme_LDH_L_fwd_cplx_HOMOTETRAMER_LDHB_pc)
   1.15476 cplx_HOMOTETRAMER_LDHB -> enzyme_LDH_L_fwd  (protein compartment)
   Genes: LDHB

444. enzyme_LDH_L_rev_pc concentration (ENZFM_enzyme_LDH_L_rev_cplx_HOMOTETRAMER_LDHB_pc)
   1.15476 cplx_HOMOTETRAMER_LDHB -> enzyme_LDH_L_rev  (protein compartment)
   Genes: LDHB

445. cplx_HOMODIMER_LHPP_pc concentration (CPLXFM_cplx_HOMODIMER_LHPP_pc)
   2 protein_LHPP -> cplx_HOMODIMER_LHPP  (protein compartment)
   Genes: LHPP

446. cplx_HOMODIMER_LHPP_pc concentration (CPLXDL_cplx_HOMODIMER_LHPP_pc)
   cplx_HOMODIMER_LHPP ->  (protein compartment)
   Genes: LHPP

447. enzyme_PPA_fwd_pc concentration (ENZFM_enzyme_PPA_fwd_cplx_HOMODIMER_LHPP_pc)
   0.578664 cplx_HOMODIMER_LHPP -> enzyme_PPA_fwd  (protein compartment)
   Genes: LHPP

448. enzyme_PPA_fwd_pc concentration (ENZDL_enzyme_PPA_fwd_pc)
   enzyme_PPA_fwd -> enzyme_PPA_total  (protein compartment)
   Genes: PPA1 or LHPP or PRUNE1 or PPA2

449. enzyme_PPA_total_pc concentration (ENZDL_enzyme_PPA_total_pc)
   enzyme_PPA_total ->  (protein compartment)
   Genes: PPA1 or LHPP or PRUNE1 or PPA2

450. cplx_HOMOTETRAMER_NT5C2_pc concentration (CPLXFM_cplx_HOMOTETRAMER_NT5C2_pc)
   4 protein_NT5C2 -> cplx_HOMOTETRAMER_NT5C2  (protein compartment)
   Genes: NT5C2

451. cplx_HOMOTETRAMER_NT5C2_pc concentration (CPLXDL_cplx_HOMOTETRAMER_NT5C2_pc)
   cplx_HOMOTETRAMER_NT5C2 ->  (protein compartment)
   Genes: NT5C2

452. enzyme_NTDAMP_fwd_pc concentration (ENZFM_enzyme_NTDAMP_fwd_cplx_HOMOTETRAMER_NT5C2_pc)
   1.77442 cplx_HOMOTETRAMER_NT5C2 -> enzyme_NTDAMP_fwd  (protein compartment)
   Genes: NT5C2

453. enzyme_NTDAMP_fwd_pc concentration (ENZDL_enzyme_NTDAMP_fwd_pc)
   enzyme_NTDAMP_fwd -> enzyme_NTDAMP_total  (protein compartment)
   Genes: NT5C2

454. enzyme_NTDAMP_total_pc concentration (ENZDL_enzyme_NTDAMP_total_pc)
   enzyme_NTDAMP_total ->  (protein compartment)
   Genes: NT5C2

455. enzyme_NTDIMP_fwd_pc concentration (ENZFM_enzyme_NTDIMP_fwd_cplx_HOMOTETRAMER_NT5C2_pc)
   1.77442 cplx_HOMOTETRAMER_NT5C2 -> enzyme_NTDIMP_fwd  (protein compartment)
   Genes: NT5C2

456. enzyme_NTDIMP_fwd_pc concentration (ENZDL_enzyme_NTDIMP_fwd_pc)
   enzyme_NTDIMP_fwd -> enzyme_NTDIMP_total  (protein compartment)
   Genes: NT5C2

457. enzyme_NTDIMP_total_pc concentration (ENZDL_enzyme_NTDIMP_total_pc)
   enzyme_NTDIMP_total ->  (protein compartment)
   Genes: NT5C2

458. cplx_HOMOTRIMER_P2RX1_pc concentration (CPLXFM_cplx_HOMOTRIMER_P2RX1_pc)
   3 protein_P2RX1 -> cplx_HOMOTRIMER_P2RX1  (protein compartment)
   Genes: P2RX1

459. cplx_HOMOTRIMER_P2RX1_pc concentration (CPLXDL_cplx_HOMOTRIMER_P2RX1_pc)
   cplx_HOMOTRIMER_P2RX1 ->  (protein compartment)
   Genes: P2RX1

460. enzyme_Kt1_fwd_pc concentration (ENZFM_enzyme_Kt1_fwd_cplx_HOMOTRIMER_P2RX1_pc)
   1.08569 cplx_HOMOTRIMER_P2RX1 -> enzyme_Kt1_fwd  (protein compartment)
   Genes: P2RX1

461. enzyme_NAt_fwd_pc concentration (ENZFM_enzyme_NAt_fwd_cplx_HOMOTRIMER_P2RX1_pc)
   1.08569 cplx_HOMOTRIMER_P2RX1 -> enzyme_NAt_fwd  (protein compartment)
   Genes: P2RX1

462. enzyme_CA2t_fwd_pc concentration (ENZFM_enzyme_CA2t_fwd_cplx_HOMOTRIMER_P2RX1_pc)
   1.08569 cplx_HOMOTRIMER_P2RX1 -> enzyme_CA2t_fwd  (protein compartment)
   Genes: P2RX1

463. cplx_HOMOTRIMER_P2RX2_pc concentration (CPLXFM_cplx_HOMOTRIMER_P2RX2_pc)
   3 protein_P2RX2 -> cplx_HOMOTRIMER_P2RX2  (protein compartment)
   Genes: P2RX2

464. cplx_HOMOTRIMER_P2RX2_pc concentration (CPLXDL_cplx_HOMOTRIMER_P2RX2_pc)
   cplx_HOMOTRIMER_P2RX2 ->  (protein compartment)
   Genes: P2RX2

465. enzyme_Kt1_fwd_pc concentration (ENZFM_enzyme_Kt1_fwd_cplx_HOMOTRIMER_P2RX2_pc)
   1.20609 cplx_HOMOTRIMER_P2RX2 -> enzyme_Kt1_fwd  (protein compartment)
   Genes: P2RX2

466. enzyme_NAt_fwd_pc concentration (ENZFM_enzyme_NAt_fwd_cplx_HOMOTRIMER_P2RX2_pc)
   1.20609 cplx_HOMOTRIMER_P2RX2 -> enzyme_NAt_fwd  (protein compartment)
   Genes: P2RX2

467. enzyme_CA2t_fwd_pc concentration (ENZFM_enzyme_CA2t_fwd_cplx_HOMOTRIMER_P2RX2_pc)
   1.20609 cplx_HOMOTRIMER_P2RX2 -> enzyme_CA2t_fwd  (protein compartment)
   Genes: P2RX2

468. cplx_HOMOTRIMER_P2RX7_pc concentration (CPLXFM_cplx_HOMOTRIMER_P2RX7_pc)
   3 protein_P2RX7 -> cplx_HOMOTRIMER_P2RX7  (protein compartment)
   Genes: P2RX7

469. cplx_HOMOTRIMER_P2RX7_pc concentration (CPLXDL_cplx_HOMOTRIMER_P2RX7_pc)
   cplx_HOMOTRIMER_P2RX7 ->  (protein compartment)
   Genes: P2RX7

470. enzyme_Kt1_fwd_pc concentration (ENZFM_enzyme_Kt1_fwd_cplx_HOMOTRIMER_P2RX7_pc)
   1.48977 cplx_HOMOTRIMER_P2RX7 -> enzyme_Kt1_fwd  (protein compartment)
   Genes: P2RX7

471. enzyme_NAt_fwd_pc concentration (ENZFM_enzyme_NAt_fwd_cplx_HOMOTRIMER_P2RX7_pc)
   1.48977 cplx_HOMOTRIMER_P2RX7 -> enzyme_NAt_fwd  (protein compartment)
   Genes: P2RX7

472. enzyme_CA2t_fwd_pc concentration (ENZFM_enzyme_CA2t_fwd_cplx_HOMOTRIMER_P2RX7_pc)
   1.48977 cplx_HOMOTRIMER_P2RX7 -> enzyme_CA2t_fwd  (protein compartment)
   Genes: P2RX7

473. cplx_HOMOHEPTAMER_PANX1_pc concentration (CPLXFM_cplx_HOMOHEPTAMER_PANX1_pc)
   7 protein_PANX1 -> cplx_HOMOHEPTAMER_PANX1  (protein compartment)
   Genes: PANX1

474. cplx_HOMOHEPTAMER_PANX1_pc concentration (CPLXDL_cplx_HOMOHEPTAMER_PANX1_pc)
   cplx_HOMOHEPTAMER_PANX1 ->  (protein compartment)
   Genes: PANX1

475. enzyme_Kt1_fwd_pc concentration (ENZFM_enzyme_Kt1_fwd_cplx_HOMOHEPTAMER_PANX1_pc)
   2.15336 cplx_HOMOHEPTAMER_PANX1 -> enzyme_Kt1_fwd  (protein compartment)
   Genes: PANX1

476. enzyme_NAt_fwd_pc concentration (ENZFM_enzyme_NAt_fwd_cplx_HOMOHEPTAMER_PANX1_pc)
   2.15336 cplx_HOMOHEPTAMER_PANX1 -> enzyme_NAt_fwd  (protein compartment)
   Genes: PANX1

477. enzyme_CA2t_fwd_pc concentration (ENZFM_enzyme_CA2t_fwd_cplx_HOMOHEPTAMER_PANX1_pc)
   2.15336 cplx_HOMOHEPTAMER_PANX1 -> enzyme_CA2t_fwd  (protein compartment)
   Genes: PANX1

478. cplx_HOMOTETRAMER_PFKL_pc concentration (CPLXFM_cplx_HOMOTETRAMER_PFKL_pc)
   4 protein_PFKL -> cplx_HOMOTETRAMER_PFKL  (protein compartment)
   Genes: PFKL

479. cplx_HOMOTETRAMER_PFKL_pc concentration (CPLXDL_cplx_HOMOTETRAMER_PFKL_pc)
   cplx_HOMOTETRAMER_PFKL ->  (protein compartment)
   Genes: PFKL

480. enzyme_PFK_fwd_pc concentration (ENZFM_enzyme_PFK_fwd_cplx_HOMOTETRAMER_PFKL_pc)
   2.17134 cplx_HOMOTETRAMER_PFKL -> enzyme_PFK_fwd  (protein compartment)
   Genes: PFKL

481. enzyme_PFK_fwd_pc concentration (ENZDL_enzyme_PFK_fwd_pc)
   enzyme_PFK_fwd -> enzyme_PFK_total  (protein compartment)
   Genes: (PFKL and PFKM) or (PFKL and PFKP) or PFKP or PFKL or PFKM

482. enzyme_PFK_total_pc concentration (ENZDL_enzyme_PFK_total_pc)
   enzyme_PFK_total ->  (protein compartment)
   Genes: (PFKL and PFKM) or (PFKL and PFKP) or PFKP or PFKL or PFKM

483. cplx_HETEROTETRAMER_PFKL_PFKM_M1L3_pc concentration (CPLXFM_cplx_HETEROTETRAMER_PFKL_PFKM_M1L3_pc)
   3 protein_PFKL + protein_PFKM -> cplx_HETEROTETRAMER_PFKL_PFKM_M1L3  (protein compartment)
   Genes: PFKL and PFKM

484. cplx_HETEROTETRAMER_PFKL_PFKM_M1L3_pc concentration (CPLXDL_cplx_HETEROTETRAMER_PFKL_PFKM_M1L3_pc)
   cplx_HETEROTETRAMER_PFKL_PFKM_M1L3 ->  (protein compartment)
   Genes: PFKL and PFKM

485. enzyme_PFK_fwd_pc concentration (ENZFM_enzyme_PFK_fwd_cplx_HETEROTETRAMER_PFKL_PFKM_M1L3_pc)
   2.17215 cplx_HETEROTETRAMER_PFKL_PFKM_M1L3 -> enzyme_PFK_fwd  (protein compartment)
   Genes: PFKL and PFKM

486. cplx_HETEROTETRAMER_PFKL_PFKM_M2L2_pc concentration (CPLXFM_cplx_HETEROTETRAMER_PFKL_PFKM_M2L2_pc)
   2 protein_PFKL + 2 protein_PFKM -> cplx_HETEROTETRAMER_PFKL_PFKM_M2L2  (protein compartment)
   Genes: PFKL and PFKM

487. cplx_HETEROTETRAMER_PFKL_PFKM_M2L2_pc concentration (CPLXDL_cplx_HETEROTETRAMER_PFKL_PFKM_M2L2_pc)
   cplx_HETEROTETRAMER_PFKL_PFKM_M2L2 ->  (protein compartment)
   Genes: PFKL and PFKM

488. enzyme_PFK_fwd_pc concentration (ENZFM_enzyme_PFK_fwd_cplx_HETEROTETRAMER_PFKL_PFKM_M2L2_pc)
   2.17295 cplx_HETEROTETRAMER_PFKL_PFKM_M2L2 -> enzyme_PFK_fwd  (protein compartment)
   Genes: PFKL and PFKM

489. cplx_HETEROTETRAMER_PFKL_PFKM_M3L1_pc concentration (CPLXFM_cplx_HETEROTETRAMER_PFKL_PFKM_M3L1_pc)
   protein_PFKL + 3 protein_PFKM -> cplx_HETEROTETRAMER_PFKL_PFKM_M3L1  (protein compartment)
   Genes: PFKL and PFKM

490. cplx_HETEROTETRAMER_PFKL_PFKM_M3L1_pc concentration (CPLXDL_cplx_HETEROTETRAMER_PFKL_PFKM_M3L1_pc)
   cplx_HETEROTETRAMER_PFKL_PFKM_M3L1 ->  (protein compartment)
   Genes: PFKL and PFKM

491. enzyme_PFK_fwd_pc concentration (ENZFM_enzyme_PFK_fwd_cplx_HETEROTETRAMER_PFKL_PFKM_M3L1_pc)
   2.17376 cplx_HETEROTETRAMER_PFKL_PFKM_M3L1 -> enzyme_PFK_fwd  (protein compartment)
   Genes: PFKL and PFKM

492. cplx_HETEROTETRAMER_PFKL_PFKP_P1L3_pc concentration (CPLXFM_cplx_HETEROTETRAMER_PFKL_PFKP_P1L3_pc)
   3 protein_PFKL + protein_PFKP -> cplx_HETEROTETRAMER_PFKL_PFKP_P1L3  (protein compartment)
   Genes: PFKL and PFKP

493. cplx_HETEROTETRAMER_PFKL_PFKP_P1L3_pc concentration (CPLXDL_cplx_HETEROTETRAMER_PFKL_PFKP_P1L3_pc)
   cplx_HETEROTETRAMER_PFKL_PFKP_P1L3 ->  (protein compartment)
   Genes: PFKL and PFKP

494. enzyme_PFK_fwd_pc concentration (ENZFM_enzyme_PFK_fwd_cplx_HETEROTETRAMER_PFKL_PFKP_P1L3_pc)
   2.17411 cplx_HETEROTETRAMER_PFKL_PFKP_P1L3 -> enzyme_PFK_fwd  (protein compartment)
   Genes: PFKL and PFKP

495. cplx_HETEROTETRAMER_PFKL_PFKP_P2L2_pc concentration (CPLXFM_cplx_HETEROTETRAMER_PFKL_PFKP_P2L2_pc)
   2 protein_PFKL + 2 protein_PFKP -> cplx_HETEROTETRAMER_PFKL_PFKP_P2L2  (protein compartment)
   Genes: PFKL and PFKP

496. cplx_HETEROTETRAMER_PFKL_PFKP_P2L2_pc concentration (CPLXDL_cplx_HETEROTETRAMER_PFKL_PFKP_P2L2_pc)
   cplx_HETEROTETRAMER_PFKL_PFKP_P2L2 ->  (protein compartment)
   Genes: PFKL and PFKP

497. enzyme_PFK_fwd_pc concentration (ENZFM_enzyme_PFK_fwd_cplx_HETEROTETRAMER_PFKL_PFKP_P2L2_pc)
   2.17688 cplx_HETEROTETRAMER_PFKL_PFKP_P2L2 -> enzyme_PFK_fwd  (protein compartment)
   Genes: PFKL and PFKP

498. cplx_HETEROTETRAMER_PFKL_PFKP_P3L1_pc concentration (CPLXFM_cplx_HETEROTETRAMER_PFKL_PFKP_P3L1_pc)
   protein_PFKL + 3 protein_PFKP -> cplx_HETEROTETRAMER_PFKL_PFKP_P3L1  (protein compartment)
   Genes: PFKL and PFKP

499. cplx_HETEROTETRAMER_PFKL_PFKP_P3L1_pc concentration (CPLXDL_cplx_HETEROTETRAMER_PFKL_PFKP_P3L1_pc)
   cplx_HETEROTETRAMER_PFKL_PFKP_P3L1 ->  (protein compartment)
   Genes: PFKL and PFKP

500. enzyme_PFK_fwd_pc concentration (ENZFM_enzyme_PFK_fwd_cplx_HETEROTETRAMER_PFKL_PFKP_P3L1_pc)
   2.17965 cplx_HETEROTETRAMER_PFKL_PFKP_P3L1 -> enzyme_PFK_fwd  (protein compartment)
   Genes: PFKL and PFKP

501. cplx_HOMOTETRAMER_PFKM_pc concentration (CPLXFM_cplx_HOMOTETRAMER_PFKM_pc)
   4 protein_PFKM -> cplx_HOMOTETRAMER_PFKM  (protein compartment)
   Genes: PFKM

502. cplx_HOMOTETRAMER_PFKM_pc concentration (CPLXDL_cplx_HOMOTETRAMER_PFKM_pc)
   cplx_HOMOTETRAMER_PFKM ->  (protein compartment)
   Genes: PFKM

503. enzyme_PFK_fwd_pc concentration (ENZFM_enzyme_PFK_fwd_cplx_HOMOTETRAMER_PFKM_pc)
   2.17456 cplx_HOMOTETRAMER_PFKM -> enzyme_PFK_fwd  (protein compartment)
   Genes: PFKM

504. cplx_HOMOTETRAMER_PFKP_pc concentration (CPLXFM_cplx_HOMOTETRAMER_PFKP_pc)
   4 protein_PFKP -> cplx_HOMOTETRAMER_PFKP  (protein compartment)
   Genes: PFKP

505. cplx_HOMOTETRAMER_PFKP_pc concentration (CPLXDL_cplx_HOMOTETRAMER_PFKP_pc)
   cplx_HOMOTETRAMER_PFKP ->  (protein compartment)
   Genes: PFKP

506. enzyme_PFK_fwd_pc concentration (ENZFM_enzyme_PFK_fwd_cplx_HOMOTETRAMER_PFKP_pc)
   2.18242 cplx_HOMOTETRAMER_PFKP -> enzyme_PFK_fwd  (protein compartment)
   Genes: PFKP

507. cplx_HOMODIMER_PGAM1_pc concentration (CPLXFM_cplx_HOMODIMER_PGAM1_pc)
   2 protein_PGAM1 -> cplx_HOMODIMER_PGAM1  (protein compartment)
   Genes: PGAM1

508. cplx_HOMODIMER_PGAM1_pc concentration (CPLXDL_cplx_HOMODIMER_PGAM1_pc)
   cplx_HOMODIMER_PGAM1 ->  (protein compartment)
   Genes: PGAM1

509. enzyme_DPGM_fwd_pc concentration (ENZFM_enzyme_DPGM_fwd_cplx_HOMODIMER_PGAM1_pc)
   0.573322 cplx_HOMODIMER_PGAM1 -> enzyme_DPGM_fwd  (protein compartment)
   Genes: PGAM1

510. enzyme_DPGM_rev_pc concentration (ENZFM_enzyme_DPGM_rev_cplx_HOMODIMER_PGAM1_pc)
   0.573322 cplx_HOMODIMER_PGAM1 -> enzyme_DPGM_rev  (protein compartment)
   Genes: PGAM1

511. enzyme_PGM_fwd_pc concentration (ENZFM_enzyme_PGM_fwd_cplx_HOMODIMER_PGAM1_pc)
   0.573322 cplx_HOMODIMER_PGAM1 -> enzyme_PGM_fwd  (protein compartment)
   Genes: PGAM1

512. enzyme_PGM_rev_pc concentration (ENZFM_enzyme_PGM_rev_cplx_HOMODIMER_PGAM1_pc)
   0.573322 cplx_HOMODIMER_PGAM1 -> enzyme_PGM_rev  (protein compartment)
   Genes: PGAM1

513. cplx_HOMODIMER_PGD_pc concentration (CPLXFM_cplx_HOMODIMER_PGD_pc)
   2 protein_PGD -> cplx_HOMODIMER_PGD  (protein compartment)
   Genes: PGD

514. cplx_HOMODIMER_PGD_pc concentration (CPLXDL_cplx_HOMODIMER_PGD_pc)
   cplx_HOMODIMER_PGD ->  (protein compartment)
   Genes: PGD

515. enzyme_GND_fwd_pc concentration (ENZFM_enzyme_GND_fwd_cplx_HOMODIMER_PGD_pc)
   0.907572 cplx_HOMODIMER_PGD -> enzyme_GND_fwd  (protein compartment)
   Genes: PGD

516. enzyme_GND_fwd_pc concentration (ENZDL_enzyme_GND_fwd_pc)
   enzyme_GND_fwd -> enzyme_GND_total  (protein compartment)
   Genes: PGD

517. enzyme_GND_total_pc concentration (ENZDL_enzyme_GND_total_pc)
   enzyme_GND_total ->  (protein compartment)
   Genes: PGD

518. cplx_MONOMER_PGK1_pc concentration (CPLXFM_cplx_MONOMER_PGK1_pc)
   protein_PGK1 -> cplx_MONOMER_PGK1  (protein compartment)
   Genes: PGK1

519. cplx_MONOMER_PGK1_pc concentration (CPLXDL_cplx_MONOMER_PGK1_pc)
   cplx_MONOMER_PGK1 ->  (protein compartment)
   Genes: PGK1

520. enzyme_PGK_fwd_pc concentration (ENZFM_enzyme_PGK_fwd_cplx_MONOMER_PGK1_pc)
   0.473347 cplx_MONOMER_PGK1 -> enzyme_PGK_fwd  (protein compartment)
   Genes: PGK1

521. enzyme_PGK_fwd_pc concentration (ENZDL_enzyme_PGK_fwd_pc)
   enzyme_PGK_fwd -> enzyme_PGK_total  (protein compartment)
   Genes: PGK1 or PGK2

522. enzyme_PGK_total_pc concentration (ENZDL_enzyme_PGK_total_pc)
   enzyme_PGK_total ->  (protein compartment)
   Genes: PGK1 or PGK2

523. enzyme_PGK_rev_pc concentration (ENZFM_enzyme_PGK_rev_cplx_MONOMER_PGK1_pc)
   0.473347 cplx_MONOMER_PGK1 -> enzyme_PGK_rev  (protein compartment)
   Genes: PGK1

524. enzyme_PGK_rev_pc concentration (ENZDL_enzyme_PGK_rev_pc)
   enzyme_PGK_rev -> enzyme_PGK_total  (protein compartment)
   Genes: PGK1 or PGK2

525. cplx_MONOMER_PGK2_pc concentration (CPLXFM_cplx_MONOMER_PGK2_pc)
   protein_PGK2 -> cplx_MONOMER_PGK2  (protein compartment)
   Genes: PGK2

526. cplx_MONOMER_PGK2_pc concentration (CPLXDL_cplx_MONOMER_PGK2_pc)
   cplx_MONOMER_PGK2 ->  (protein compartment)
   Genes: PGK2

527. enzyme_PGK_fwd_pc concentration (ENZFM_enzyme_PGK_fwd_cplx_MONOMER_PGK2_pc)
   0.474814 cplx_MONOMER_PGK2 -> enzyme_PGK_fwd  (protein compartment)
   Genes: PGK2

528. enzyme_PGK_rev_pc concentration (ENZFM_enzyme_PGK_rev_cplx_MONOMER_PGK2_pc)
   0.474814 cplx_MONOMER_PGK2 -> enzyme_PGK_rev  (protein compartment)
   Genes: PGK2

529. cplx_MONOMER_PGLS_pc concentration (CPLXFM_cplx_MONOMER_PGLS_pc)
   protein_PGLS -> cplx_MONOMER_PGLS  (protein compartment)
   Genes: PGLS

530. cplx_MONOMER_PGLS_pc concentration (CPLXDL_cplx_MONOMER_PGLS_pc)
   cplx_MONOMER_PGLS ->  (protein compartment)
   Genes: PGLS

531. enzyme_PGL_fwd_pc concentration (ENZFM_enzyme_PGL_fwd_cplx_MONOMER_PGLS_pc)
   0.329642 cplx_MONOMER_PGLS -> enzyme_PGL_fwd  (protein compartment)
   Genes: PGLS

532. enzyme_PGL_fwd_pc concentration (ENZDL_enzyme_PGL_fwd_pc)
   enzyme_PGL_fwd -> enzyme_PGL_total  (protein compartment)
   Genes: PGLS

533. enzyme_PGL_total_pc concentration (ENZDL_enzyme_PGL_total_pc)
   enzyme_PGL_total ->  (protein compartment)
   Genes: PGLS

534. enzyme_PGL_rev_pc concentration (ENZFM_enzyme_PGL_rev_cplx_MONOMER_PGLS_pc)
   0.329642 cplx_MONOMER_PGLS -> enzyme_PGL_rev  (protein compartment)
   Genes: PGLS

535. enzyme_PGL_rev_pc concentration (ENZDL_enzyme_PGL_rev_pc)
   enzyme_PGL_rev -> enzyme_PGL_total  (protein compartment)
   Genes: PGLS

536. cplx_MONOMER_PGM2_pc concentration (CPLXFM_cplx_MONOMER_PGM2_pc)
   protein_PGM2 -> cplx_MONOMER_PGM2  (protein compartment)
   Genes: PGM2

537. cplx_MONOMER_PGM2_pc concentration (CPLXDL_cplx_MONOMER_PGM2_pc)
   cplx_MONOMER_PGM2 ->  (protein compartment)
   Genes: PGM2

538. enzyme_PPM_fwd_pc concentration (ENZFM_enzyme_PPM_fwd_cplx_MONOMER_PGM2_pc)
   0.65127 cplx_MONOMER_PGM2 -> enzyme_PPM_fwd  (protein compartment)
   Genes: PGM2

539. enzyme_PPM_fwd_pc concentration (ENZDL_enzyme_PPM_fwd_pc)
   enzyme_PPM_fwd -> enzyme_PPM_total  (protein compartment)
   Genes: PGM2

540. enzyme_PPM_total_pc concentration (ENZDL_enzyme_PPM_total_pc)
   enzyme_PPM_total ->  (protein compartment)
   Genes: PGM2

541. enzyme_PPM_rev_pc concentration (ENZFM_enzyme_PPM_rev_cplx_MONOMER_PGM2_pc)
   0.65127 cplx_MONOMER_PGM2 -> enzyme_PPM_rev  (protein compartment)
   Genes: PGM2

542. enzyme_PPM_rev_pc concentration (ENZDL_enzyme_PPM_rev_pc)
   enzyme_PPM_rev -> enzyme_PPM_total  (protein compartment)
   Genes: PGM2

543. cplx_HOMOTRIMER_PIEZO1_pc concentration (CPLXFM_cplx_HOMOTRIMER_PIEZO1_pc)
   3 protein_PIEZO1 -> cplx_HOMOTRIMER_PIEZO1  (protein compartment)
   Genes: PIEZO1

544. cplx_HOMOTRIMER_PIEZO1_pc concentration (CPLXDL_cplx_HOMOTRIMER_PIEZO1_pc)
   cplx_HOMOTRIMER_PIEZO1 ->  (protein compartment)
   Genes: PIEZO1

545. enzyme_Kt1_fwd_pc concentration (ENZFM_enzyme_Kt1_fwd_cplx_HOMOTRIMER_PIEZO1_pc)
   4.35574 cplx_HOMOTRIMER_PIEZO1 -> enzyme_Kt1_fwd  (protein compartment)
   Genes: PIEZO1

546. enzyme_NAt_fwd_pc concentration (ENZFM_enzyme_NAt_fwd_cplx_HOMOTRIMER_PIEZO1_pc)
   4.35574 cplx_HOMOTRIMER_PIEZO1 -> enzyme_NAt_fwd  (protein compartment)
   Genes: PIEZO1

547. enzyme_CA2t_fwd_pc concentration (ENZFM_enzyme_CA2t_fwd_cplx_HOMOTRIMER_PIEZO1_pc)
   4.35574 cplx_HOMOTRIMER_PIEZO1 -> enzyme_CA2t_fwd  (protein compartment)
   Genes: PIEZO1

548. cplx_HOMOTETRAMER_PKLR_pc concentration (CPLXFM_cplx_HOMOTETRAMER_PKLR_pc)
   4 protein_PKLR -> cplx_HOMOTETRAMER_PKLR  (protein compartment)
   Genes: PKLR

549. cplx_HOMOTETRAMER_PKLR_pc concentration (CPLXDL_cplx_HOMOTETRAMER_PKLR_pc)
   cplx_HOMOTETRAMER_PKLR ->  (protein compartment)
   Genes: PKLR

550. enzyme_PYK_fwd_pc concentration (ENZFM_enzyme_PYK_fwd_cplx_HOMOTETRAMER_PKLR_pc)
   1.71001 cplx_HOMOTETRAMER_PKLR -> enzyme_PYK_fwd  (protein compartment)
   Genes: PKLR

551. enzyme_PYK_fwd_pc concentration (ENZDL_enzyme_PYK_fwd_pc)
   enzyme_PYK_fwd -> enzyme_PYK_total  (protein compartment)
   Genes: PKM or PKLR

552. enzyme_PYK_total_pc concentration (ENZDL_enzyme_PYK_total_pc)
   enzyme_PYK_total ->  (protein compartment)
   Genes: PKM or PKLR

553. cplx_HOMOTETRAMER_PKM_pc concentration (CPLXFM_cplx_HOMOTETRAMER_PKM_pc)
   4 protein_PKM -> cplx_HOMOTETRAMER_PKM  (protein compartment)
   Genes: PKM

554. cplx_HOMOTETRAMER_PKM_pc concentration (CPLXDL_cplx_HOMOTETRAMER_PKM_pc)
   cplx_HOMOTETRAMER_PKM ->  (protein compartment)
   Genes: PKM

555. enzyme_PYK_fwd_pc concentration (ENZFM_enzyme_PYK_fwd_cplx_HOMOTETRAMER_PKM_pc)
   1.62863 cplx_HOMOTETRAMER_PKM -> enzyme_PYK_fwd  (protein compartment)
   Genes: PKM

556. cplx_HOMOTRIMER_PNP_pc concentration (CPLXFM_cplx_HOMOTRIMER_PNP_pc)
   3 protein_PNP -> cplx_HOMOTRIMER_PNP  (protein compartment)
   Genes: PNP

557. cplx_HOMOTRIMER_PNP_pc concentration (CPLXDL_cplx_HOMOTRIMER_PNP_pc)
   cplx_HOMOTRIMER_PNP ->  (protein compartment)
   Genes: PNP

558. enzyme_PUNP5_fwd_pc concentration (ENZFM_enzyme_PUNP5_fwd_cplx_HOMOTRIMER_PNP_pc)
   0.843198 cplx_HOMOTRIMER_PNP -> enzyme_PUNP5_fwd  (protein compartment)
   Genes: PNP

559. enzyme_PUNP5_fwd_pc concentration (ENZDL_enzyme_PUNP5_fwd_pc)
   enzyme_PUNP5_fwd -> enzyme_PUNP5_total  (protein compartment)
   Genes: PNP

560. enzyme_PUNP5_total_pc concentration (ENZDL_enzyme_PUNP5_total_pc)
   enzyme_PUNP5_total ->  (protein compartment)
   Genes: PNP

561. enzyme_PUNP5_rev_pc concentration (ENZFM_enzyme_PUNP5_rev_cplx_HOMOTRIMER_PNP_pc)
   0.843198 cplx_HOMOTRIMER_PNP -> enzyme_PUNP5_rev  (protein compartment)
   Genes: PNP

562. enzyme_PUNP5_rev_pc concentration (ENZDL_enzyme_PUNP5_rev_pc)
   enzyme_PUNP5_rev -> enzyme_PUNP5_total  (protein compartment)
   Genes: PNP

563. cplx_HOMODIMER_PPA1_pc concentration (CPLXFM_cplx_HOMODIMER_PPA1_pc)
   2 protein_PPA1 -> cplx_HOMODIMER_PPA1  (protein compartment)
   Genes: PPA1

564. cplx_HOMODIMER_PPA1_pc concentration (CPLXDL_cplx_HOMODIMER_PPA1_pc)
   cplx_HOMODIMER_PPA1 ->  (protein compartment)
   Genes: PPA1

565. enzyme_PPA_fwd_pc concentration (ENZFM_enzyme_PPA_fwd_cplx_HOMODIMER_PPA1_pc)
   0.629874 cplx_HOMODIMER_PPA1 -> enzyme_PPA_fwd  (protein compartment)
   Genes: PPA1

566. cplx_HOMODIMER_PPA2_pc concentration (CPLXFM_cplx_HOMODIMER_PPA2_pc)
   2 protein_PPA2 -> cplx_HOMODIMER_PPA2  (protein compartment)
   Genes: PPA2

567. cplx_HOMODIMER_PPA2_pc concentration (CPLXDL_cplx_HOMODIMER_PPA2_pc)
   cplx_HOMODIMER_PPA2 ->  (protein compartment)
   Genes: PPA2

568. enzyme_PPA_fwd_pc concentration (ENZFM_enzyme_PPA_fwd_cplx_HOMODIMER_PPA2_pc)
   0.704652 cplx_HOMODIMER_PPA2 -> enzyme_PPA_fwd  (protein compartment)
   Genes: PPA2

569. cplx_HOMODIMER_PRPS1_pc concentration (CPLXFM_cplx_HOMODIMER_PRPS1_pc)
   2 protein_PRPS1 -> cplx_HOMODIMER_PRPS1  (protein compartment)
   Genes: PRPS1

570. cplx_HOMODIMER_PRPS1_pc concentration (CPLXDL_cplx_HOMODIMER_PRPS1_pc)
   cplx_HOMODIMER_PRPS1 ->  (protein compartment)
   Genes: PRPS1